979627.3 (emmamglass/ProbioticsAndWomensHealth): Lipopolysaccharide biosynthesis
Organism: Lachnoanaerobaculum orale
7 reactions and 8 genes.
The model file names no subsystems; reactions are grouped by the subsystem or pathway that their identifiers have in BiGG, VMH, KEGG or MetaCyc, so a group may be only a fragment of its pathway.
The model names genes by KEGG entries, such as era:ERE_05920. These are probably homologs, not this organism's own genes.

reaction | equation | compartment | EC | gene rule | PMID
rxn32076_c: 3-Deoxy-Manno-Octulosonate-8-Phosphatase | 3-Deoxy-D-manno-octulosonate8-phosphate + H2O => Phosphate + KDO | cytosol | 3.1.3.45 | era:ERE_05920 | -
rxn02405_c: CTP:3-deoxy-D-manno-octulosonate cytidylyltransferase | KDO + CTP => CMP-KDO + PPi + H+ | cytosol | 2.7.7.38 | lyj:FKV23_08795 | -
rxn03159_c: Udp-2,3-Bis(3-Hydroxytetradecanoyl)Glucosamine:2,3-Bis-(3-Hydroxytetradecanoyl)-Alpha-D-Glucosaminyl-1-Phosphate 2,3-Bis(3-Hydroxytetradecanoyl)-Glucosaminyltransferase | UDP-2,3-bis(3-hydroxytetradecanoyl)glucosamine + Lipid X <=> Lipid A disaccharide + UDP | cytosol | 2.4.1.182 | bacc:BRDCF_p905 | -
rxn13947_c: sedoheptulose 7-phosphate isomerase | Sedoheptulose7-phosphate <=> D-Glycero-D-manno-heptose7-phosphate | cytosol | 5.3.1.28 | lua:D4A81_02555 or amij:EQM06_01000 | -
rxn16611_c: D-glycero-alpha-D-manno-heptose 7-phosphate aldose-ketose-isomerase | Sedoheptulose7-phosphate <=> (5R)-5-[(1R)-1-hydroxy-2-(phosphonatooxy)ethyl]-alpha-D-lyxopyranose | cytosol | 5.3.1.28 | lua:D4A81_02555 or amij:EQM06_01000 | -
rxn16612_c: ATP:D-glycero-alpha-D-manno-heptose 7-phosphate 1-phosphotransferase | (5R)-5-[(1R)-1-hydroxy-2-(phosphonatooxy)ethyl]-alpha-D-lyxopyranose + ATP <=> (5R)-5-[(1R)-1-hydroxy-2-(phosphonatooxy)ethyl]-1-O-phosphonato-alpha-D-lyxopyranose + ADP + H+ | cytosol | 2.7.1.168 | acel:acsn021_05310 or bprs:CK3_00760 | -
rxn06848_c: Endotoxin Synthesis (myristoyl transferase) | kdo2-lipid a + ACP <=> Lauroyl-KDO2-lipid IV(A) + Myristoyl-ACP | cytosol | 2.3.1.- | btrh:F543_17070 | -